# Valine, leucine and isoleucine biosynthesis - Aeromonas sp. CA23
KEGG pathway aero00290
Organism: Aeromonas sp. CA23 (Prokaryotes > Bacteria > other Gammaproteobacteria > Aeromonas)
Projected from a reference pathway through KEGG orthologs, so not all of it need apply to this organism.
Only part of this genome's gene assignments is listed here.
Class: Metabolism > Amino acid metabolism

## Leucine biosynthesis, 2-oxoisovalerate => 2-oxoisocaproate (module M00432, complete in this genome)
(1) 3-Methyl-2-oxobutanoic acid + Acetyl-CoA => alpha-Isopropylmalate. Reaction R01213.
(2) alpha-Isopropylmalate <=> (2R,3S)-3-Isopropylmalate. alpha-Isopropylmalate <=> 2-Isopropylmaleate + H2O (R03968, EC 4.2.1.33). Catalysed by 3-isopropylmalate/(R)-2-methylmalate dehydratase large subunit: leuC (CK910_00575); 3-isopropylmalate/(R)-2-methylmalate dehydratase small subunit: leuD (CK910_00580). Then: (2R,3S)-3-Isopropylmalate <=> 2-Isopropylmaleate + H2O (R04001, EC 4.2.1.33). Catalysed by 3-isopropylmalate/(R)-2-methylmalate dehydratase large subunit: leuC; 3-isopropylmalate/(R)-2-methylmalate dehydratase small subunit: leuD.
(3) (2R,3S)-3-Isopropylmalate => 4-Methyl-2-oxopentanoate. (2R,3S)-3-Isopropylmalate + NAD+ <=> (2S)-2-Isopropyl-3-oxosuccinate + NADH + H+ (R04426, EC 1.1.1.85). Catalysed by 3-isopropylmalate dehydrogenase: leuB (CK910_00570). Then: 4-Methyl-2-oxopentanoate + CO2 <=> (2S)-2-Isopropyl-3-oxosuccinate (R01652). Non-enzymatic.

## Isoleucine biosynthesis, pyruvate => 2-oxobutanoate (module M00535, partly present)
(1) Pyruvate => (R)-2-Methylmalate. Reaction R07399.
(2) (R)-2-Methylmalate => 2-Methylmaleate. (R)-2-Methylmalate <=> 2-Methylmaleate + H2O (R03896, EC 4.2.1.35). Catalysed by 3-isopropylmalate/(R)-2-methylmalate dehydratase large subunit: leuC; 3-isopropylmalate/(R)-2-methylmalate dehydratase small subunit: leuD.
(3) 2-Methylmaleate => D-erythro-3-Methylmalate. 2-Methylmaleate + H2O <=> D-erythro-3-Methylmalate (R03898, EC 4.2.1.35). Catalysed by 3-isopropylmalate/(R)-2-methylmalate dehydratase large subunit: leuC; 3-isopropylmalate/(R)-2-methylmalate dehydratase small subunit: leuD.
(4) D-erythro-3-Methylmalate => 2-Oxobutanoate. 2-Oxobutanoate + CO2 + NADH + H+ <=> D-erythro-3-Methylmalate + NAD+ (R00994, EC 1.1.1.85). Catalysed by 3-isopropylmalate dehydrogenase: leuB.

## Further reactions
* (R)-2,3-Dihydroxy-3-methylbutanoate => 3-Methyl-2-oxobutanoic acid. (R)-2,3-Dihydroxy-3-methylbutanoate <=> 3-Methyl-2-oxobutanoic acid + H2O (R04441, EC 4.2.1.9). Catalysed by dihydroxy-acid dehydratase: CK910_05555.
* (R)-2,3-Dihydroxy-3-methylpentanoate => (S)-3-Methyl-2-oxopentanoic acid. (R)-2,3-Dihydroxy-3-methylpentanoate <=> (S)-3-Methyl-2-oxopentanoic acid + H2O (R05070, EC 4.2.1.9). Catalysed by dihydroxy-acid dehydratase: CK910_05555.
* L-Threonine => 2-Oxobutanoate. L-Threonine <=> 2-Oxobutanoate + Ammonia (R00996, EC 4.3.1.19). Catalysed by threonine dehydratase: ilvA (CK910_05560).

## Modules complete in this genome
* Valine/isoleucine biosynthesis, pyruvate => valine / 2-oxobutanoate => isoleucine (M00019)
* Isoleucine biosynthesis, threonine => 2-oxobutanoate => isoleucine (M00570)
* Leucine biosynthesis, 2-oxoisovalerate => 2-oxoisocaproate (M00432)
